SRR9219983.asm1 (Gibbons-Lab/2021_microbiome_course_data): Membrane Lipid Metabolism
Organism: an organism or community that the file does not name
49 reactions and 18 genes.
The model file names no subsystems; reactions are grouped by the subsystem or pathway that their identifiers have in BiGG, VMH, KEGG or MetaCyc, so a group may be only a fragment of its pathway.

- FAD + Hexanoyl-CoA (n-C6:0CoA) <=> FADH2 + Trans-Hex-2-enoyl-CoA in the cytosol. Acyl-CoA dehydrogenase (hexanoyl-CoA) (EC 1.3.99.3), encoded by k141_124_18 or k141_131_1 or k141_196_26 or k141_55_17. MetaNetX MNXR95303.
- (S)-3-Hydroxyhexanoyl-CoA <=> H2O + Trans-Hex-2-enoyl-CoA in the cytosol. 3-hydroxyacyl-CoA dehydratase (3-hydroxyhexanoyl-CoA) (EC 4.2.1.17, 4.2.1.74), encoded by k141_196_25 or k141_222_2. Rhea 30547, 30548; KEGG R04749; MetaNetX MNXR97886.
- FAD + Octanoyl-CoA (n-C8:0CoA) <=> FADH2 + Trans-Oct-2-enoyl-CoA in the cytosol. Acyl-CoA dehydrogenase (octanoyl-CoA) (EC 1.3.3.6, 1.3.8.7, 1.3.8.8, 1.3.99.-, 1.3.99.3), encoded by k141_131_1 or k141_196_26 or k141_55_17. Rhea 30943, 30944; KEGG R03777; MetaNetX MNXR95304.
- (S)-3-Hydroxyoctanoyl-CoA <=> H2O + Trans-Oct-2-enoyl-CoA in the cytosol. 3-hydroxyacyl-CoA dehydratase (3-hydroxyoctanoyl-CoA) (EC 4.2.1.17, 4.2.1.74), encoded by k141_196_25 or k141_222_2. Rhea 31199, 31200; KEGG R04746; MetaNetX MNXR97888.
- Decanoyl-CoA (n-C10:0CoA) + FAD <=> Trans-Dec-2-enoyl-CoA + FADH2 in the cytosol. Acyl-CoA dehydrogenase (decanoyl-CoA) (EC 1.3.99.3), encoded by k141_131_1 or k141_196_26 or k141_55_17. MetaNetX MNXR95298.
- (S)-3-Hydroxydecanoyl-CoA <=> Trans-Dec-2-enoyl-CoA + H2O in the cytosol. 3-hydroxyacyl-CoA dehydratase (3-hydroxydecanoyl-CoA) (EC 4.2.1.17, 4.2.1.74), encoded by k141_196_25 or k141_222_2. Rhea 31191, 31192; KEGG R04744; MetaNetX MNXR97889.
- Dodecanoyl-CoA (n-C12:0CoA) + FAD <=> Trans-Dodec-2-enoyl-CoA + FADH2 in the cytosol. Acyl-CoA dehydrogenase (dodecanoyl-CoA) (EC 1.3.3.6, 1.3.8.7, 1.3.8.8, 1.3.99.-, 1.3.99.3), encoded by k141_131_1 or k141_196_26 or k141_55_17. Rhea 31039, 31040; KEGG R03857; MetaNetX MNXR95299.
- (S)-3-Hydroxydodecanoyl-CoA <=> Trans-Dodec-2-enoyl-CoA + H2O in the cytosol. 3-hydroxyacyl-CoA dehydratase (3-hydroxydodecanoyl-CoA) (EC 4.2.1.17, 4.2.1.74), encoded by k141_196_25 or k141_222_2. Rhea 31075, 31076; KEGG R04170; MetaNetX MNXR97890.
- FAD + Tetradecanoyl-CoA (n-C14:0CoA) <=> FADH2 + Trans-Tetradec-2-enoyl-CoA in the cytosol. Acyl-CoA dehydrogenase (tetradecanoyl-CoA) (EC 1.3.3.6, 1.3.8.7, 1.3.8.8, 1.3.8.9, 1.3.99.-, 1.3.99.3), encoded by k141_131_1 or k141_196_26 or k141_55_17. Rhea 28358, 28359; KEGG R03990; MetaNetX MNXR95300.
- Tetradecenoyl-CoA (n-C14:1CoA) <=> Trans-Tetradec-2-enoyl-CoA in the cytosol. 3-cis-2-trans-enoyl-CoA isomerase (EC 5.3.3.8), encoded by k141_196_25 or k141_222_2. MetaNetX MNXR96940.
- (S)-3-Hydroxytetradecanoyl-CoA <=> H2O + Trans-Tetradec-2-enoyl-CoA in the cytosol. 3-hydroxyacyl-CoA dehydratase (3-hydroxytetradecanoyl-CoA) (EC 4.2.1.17, 4.2.1.74), encoded by k141_196_25 or k141_222_2. Rhea 31171, 31172; KEGG R04740; MetaNetX MNXR97891.
- FAD + Stearoyl-CoA (n-C18:0CoA) <=> FADH2 + Trans-Octadec-2-enoyl-CoA in the cytosol. Acyl-CoA dehydrogenase (octadecanoyl-CoA), encoded by k141_131_1 or k141_196_26 or k141_55_17. Rhea 40843, 40844; MetaNetX MNXR95317.
- Octadecenoyl-CoA (n-C18:1CoA) <=> Trans-Octadec-2-enoyl-CoA in the cytosol. 3-cis-2-trans-enoyl-CoA isomerase (EC 5.3.3.8), encoded by k141_196_25 or k141_222_2. MetaNetX MNXR96942.
- (S)-3-Hydroxyoctadecanoyl-CoA <=> H2O + Trans-Octadec-2-enoyl-CoA in the cytosol. 3-hydroxyacyl-CoA dehydratase (3-hydroxyoctadecanoyl-CoA) (EC 4.2.1.134, 4.2.1.17), encoded by k141_196_25 or k141_222_2. MetaNetX MNXR97893.
- Hexadecenoyl-CoA (n-C16:1CoA) <=> Trans-Hexadec-2-enoyl-CoA in the cytosol. 3-cis-2-trans-enoyl-CoA isomerase (EC 5.3.3.8), encoded by k141_196_25 or k141_222_2. MetaNetX MNXR96941.
- FAD + Palmitoyl-CoA (n-C16:0CoA) <=> FADH2 + Trans-Hexadec-2-enoyl-CoA in the cytosol. Acyl-CoA dehydrogenase (hexadecanoyl-CoA) (EC 1.3.3.6, 1.3.8.7, 1.3.8.8, 1.3.8.9, 1.3.99.-, 1.3.99.3), encoded by k141_131_1 or k141_196_26 or k141_55_17. Rhea 30747, 30748; KEGG R01279; MetaNetX MNXR95301.
- (S)-3-Hydroxyhexadecanoyl-CoA <=> H2O + Trans-Hexadec-2-enoyl-CoA in the cytosol. 3-hydroxyacyl-CoA dehydratase (3-hydroxyhexadecanoyl-CoA) (EC 4.2.1.17, 4.2.1.74), encoded by k141_196_25 or k141_222_2. Rhea 31163, 31164; KEGG R04738; MetaNetX MNXR97892.
- 2 Acetyl-CoA <=> Acetoacetyl-CoA + CoA in the cytosol. Acetyl-CoA C-acetyltransferase (EC 2.3.1.9), encoded by k141_41_39. Rhea 21036, 21037; KEGG R00238; MetaNetX MNXR95194.
- Acetoacetyl-CoA + H+ + NADH <=> (S)-3-Hydroxybutanoyl-CoA + NAD+ in the cytosol. 3-hydroxyacyl-CoA dehydrogenase (acetoacetyl-CoA) (EC 1.1.1.35), encoded by k141_222_17 or k141_222_2. Rhea 30799, 30800; KEGG R01975; MetaNetX MNXR100541.
- (S)-3-Hydroxybutanoyl-CoA <=> Crotonoyl-CoA + H2O in the cytosol. 3-hydroxyacyl-CoA dehydratase (3-hydroxybutanoyl-CoA) (EC 4.2.1.150, 4.2.1.17, 4.2.1.55), encoded by k141_196_25 or k141_222_2. Rhea 26558, 26559; KEGG R03026; MetaNetX MNXR97883.
- Crotonoyl-CoA + FADH2 => Butanoyl-CoA + FAD in the cytosol. Acyl-CoA dehydrogenase (butanoyl-CoA), encoded by k141_196_17 or k141_196_26 or k141_196_27.
- Acetyl-CoA + Butanoyl-CoA <=> 3-Oxohexanoyl-CoA + CoA in the cytosol. Acetyl-CoA C-acyltransferase (butanoyl-CoA) (r) (EC 2.3.1.16, 2.3.1.9), encoded by k141_41_39. Rhea 31111, 31112; KEGG R01177; MetaNetX MNXR95196.
- 3-Oxohexanoyl-CoA + H+ + NADH <=> (S)-3-Hydroxyhexanoyl-CoA + NAD+ in the cytosol. 3-hydroxyacyl-CoA dehydrogenase (3-oxohexanoyl-CoA) (EC 1.1.1.211, 1.1.1.35), encoded by k141_222_2. Rhea 31143, 31144; KEGG R04748; MetaNetX MNXR100543.
- (S)-3-Hydroxyhexanoyl-CoA + NAD+ => 3-Oxohexanoyl-CoA + H+ + NADH in the cytosol. 3-hydroxyacyl-CoA dehydrogenase (3-oxohexanoyl-CoA) (EC 1.1.1.211, 1.1.1.35), encoded by k141_222_2. Rhea 31143, 31144; KEGG R04748; MetaNetX MNXR100543.
- Butanoyl-CoA + FAD => Crotonoyl-CoA + FADH2 in the cytosol. Acyl-CoA dehydrogenase (butanoyl-CoA) (EC 1.3.3.6, 1.3.8.1, 1.3.8.7, 1.3.99.-, 1.3.99.3), encoded by k141_124_18 or k141_131_1 or k141_196_26 or k141_55_17. Rhea 24004, 24005; KEGG R01175; MetaNetX MNXR95302.
- (S)-3-Hydroxybutanoyl-CoA + NAD+ => Acetoacetyl-CoA + H+ + NADH in the cytosol. 3-hydroxyacyl-CoA dehydrogenase (acetoacetyl-CoA) (EC 1.1.1.35), encoded by k141_222_2. Rhea 30799, 30800; KEGG R01975; MetaNetX MNXR100541.
- Acetyl-CoA + Hexanoyl-CoA (n-C6:0CoA) <=> 3-Oxooctanoyl-CoA + CoA in the cytosol. Acetyl-CoA C-acyltransferase (hexanoyl-CoA) (r) (EC 2.3.1.9), encoded by k141_41_39. MetaNetX MNXR95197.
- 3-Oxooctanoyl-CoA + H+ + NADH <=> (S)-3-Hydroxyoctanoyl-CoA + NAD+ in the cytosol. 3-hydroxyacyl-CoA dehydrogenase (3-oxooctanoyl-CoA) (EC 1.1.1.211, 1.1.1.35), encoded by k141_222_2. Rhea 31195, 31196; KEGG R04745; MetaNetX MNXR100544.
- (S)-3-Hydroxyoctanoyl-CoA + NAD+ => 3-Oxooctanoyl-CoA + H+ + NADH in the cytosol. 3-hydroxyacyl-CoA dehydrogenase (3-oxooctanoyl-CoA) (EC 1.1.1.211, 1.1.1.35), encoded by k141_222_2. Rhea 31195, 31196; KEGG R04745; MetaNetX MNXR100544.
- Acetyl-CoA + Octanoyl-CoA (n-C8:0CoA) <=> 3-Oxodecanoyl-CoA + CoA in the cytosol. Acetyl-CoA C-acyltransferase (octanoyl-CoA) (r) (EC 2.3.1.16, 2.3.1.9), encoded by k141_41_39. Rhea 31087, 31088; KEGG R03778; MetaNetX MNXR95198.
- 3-Oxodecanoyl-CoA + H+ + NADH <=> (S)-3-Hydroxydecanoyl-CoA + NAD+ in the cytosol. 3-hydroxyacyl-CoA dehydrogenase (3-oxodecanoyl-CoA) (EC 1.1.1.211, 1.1.1.35), encoded by k141_222_2. Rhea 31187, 31188; KEGG R04743; MetaNetX MNXR100545.
- (S)-3-Hydroxydecanoyl-CoA + NAD+ => 3-Oxodecanoyl-CoA + H+ + NADH in the cytosol. 3-hydroxyacyl-CoA dehydrogenase (3-oxodecanoyl-CoA) (EC 1.1.1.211, 1.1.1.35), encoded by k141_222_2. Rhea 31187, 31188; KEGG R04743; MetaNetX MNXR100545.
- Acetyl-CoA + Decanoyl-CoA (n-C10:0CoA) <=> 3-Oxododecanoyl-CoA + CoA in the cytosol. Acetyl-CoA C-acyltransferase (decanoyl-CoA) (r) (EC 2.3.1.9), encoded by k141_41_39. MetaNetX MNXR95199.
- 3-Oxododecanoyl-CoA + H+ + NADH <=> (S)-3-Hydroxydodecanoyl-CoA + NAD+ in the cytosol. 3-hydroxyacyl-CoA dehydrogenase (3-oxododecanoyl-CoA) (EC 1.1.1.211, 1.1.1.35), encoded by k141_222_2. Rhea 31179, 31180; KEGG R04741; MetaNetX MNXR100546.
- (S)-3-Hydroxydodecanoyl-CoA + NAD+ => 3-Oxododecanoyl-CoA + H+ + NADH in the cytosol. 3-hydroxyacyl-CoA dehydrogenase (3-oxododecanoyl-CoA) (EC 1.1.1.211, 1.1.1.35), encoded by k141_222_2. Rhea 31179, 31180; KEGG R04741; MetaNetX MNXR100546.
- Acetyl-CoA + Dodecanoyl-CoA (n-C12:0CoA) <=> 3-Oxotetradecanoyl-CoA + CoA in the cytosol. Acetyl-CoA C-acyltransferase (dodecanoyl-CoA) (r) (EC 2.3.1.16, 2.3.1.9), encoded by k141_41_39. Rhea 31091, 31092; KEGG R03858; MetaNetX MNXR95201.
- 3-Oxotetradecanoyl-CoA + H+ + NADH <=> (S)-3-Hydroxytetradecanoyl-CoA + NAD+ in the cytosol. 3-hydroxyacyl-CoA dehydrogenase (3-oxotetradecanoyl-CoA) (EC 1.1.1.211, 1.1.1.35), encoded by k141_222_2. Rhea 31167, 31168; KEGG R04739; MetaNetX MNXR100547.
- (S)-3-Hydroxytetradecanoyl-CoA + NAD+ => 3-Oxotetradecanoyl-CoA + H+ + NADH in the cytosol. 3-hydroxyacyl-CoA dehydrogenase (3-oxotetradecanoyl-CoA) (EC 1.1.1.211, 1.1.1.35), encoded by k141_222_2. Rhea 31167, 31168; KEGG R04739; MetaNetX MNXR100547.
- Acetyl-CoA + Tetradecanoyl-CoA (n-C14:0CoA) <=> 3-Oxohexadecanoyl-CoA + CoA in the cytosol. Acetyl-CoA C-acyltransferase (tetradecanoyl-CoA) (r) (EC 2.3.1.155, 2.3.1.16, 2.3.1.9), encoded by k141_41_39. Rhea 18161, 18162; KEGG R03991; MetaNetX MNXR95203.
- 3-Oxohexadecanoyl-CoA + H+ + NADH <=> (S)-3-Hydroxyhexadecanoyl-CoA + NAD+ in the cytosol. 3-hydroxyacyl-CoA dehydrogenase (3-oxohexadecanoyl-CoA) (EC 1.1.1.211, 1.1.1.35), encoded by k141_222_2. Rhea 31159, 31160; KEGG R04737; MetaNetX MNXR100548.
- (S)-3-Hydroxyhexadecanoyl-CoA + NAD+ => 3-Oxohexadecanoyl-CoA + H+ + NADH in the cytosol. 3-hydroxyacyl-CoA dehydrogenase (3-oxohexadecanoyl-CoA) (EC 1.1.1.211, 1.1.1.35), encoded by k141_222_2. Rhea 31159, 31160; KEGG R04737; MetaNetX MNXR100548.
- 3-Oxooctadecanoyl-CoA + CoA <=> Acetyl-CoA + Palmitoyl-CoA (n-C16:0CoA) in the cytosol. Acetyl-CoA acyltransferase (hexadecanoyl-CoA), (r), encoded by k141_41_39. Rhea 35279, 35280; MetaNetX MNXR95204.
- Acetyl-CoA + ATP + Bicarbonate => ADP + H+ + Malonyl CoA + Phosphate in the cytosol. Acetyl-CoA carboxylase (EC 6.4.1.2), encoded by k141_115_23 or k141_115_24 or k141_115_27 or k141_39_48 or (k141_115_23 and k141_115_25) or (k141_115_23 and k141_39_48) or (k141_115_24 and k141_115_25) or (k141_115_24 and k141_39_48) or (k141_115_25 and k141_115_27) or (k141_115_25 and k141_39_48) or (k141_115_27 and k141_39_48) or (k141_115_23 and k141_115_24 and k141_115_25) or (k141_115_24 and k141_115_27 and k141_39_48) or (k141_115_23 and k141_115_24 and k141_115_25 and k141_115_27) or (k141_115_23 and k141_115_24 and k141_115_27 and k141_39_48) or (k141_115_23 and k141_115_24 and k141_115_27 and k141_202_55 and k141_39_48). Rhea 11308, 11309; KEGG R00742; MetaNetX MNXR95219.
- Acyl carrier protein + Malonyl CoA <=> CoA + Malonyl-[acyl-carrier protein] in the cytosol. Malonyl-CoA-ACP transacylase (EC 2.3.1.-, 2.3.1.0, 2.3.1.39, 2.3.1.85, 2.3.1.86), encoded by k141_115_30 or k141_211_50 or (k141_115_30 and k141_211_50). KEGG R01626; MetaNetX MNXR101421.
- Acetyl-CoA + Propanoyl-CoA <=> 3-Ocopentanoyl-CoA + CoA in the cytosol. Acetyl-CoA C-acyltransferase (3-oxovaleryl-CoA), encoded by k141_41_39. MetaNetX MNXR105195.
- 3-Ocopentanoyl-CoA + H+ + NADH <=> 3-Hydroxypentoyl-CoA + NAD+ in the cytosol. 3-hydroxyacyl-CoA dehydrogenase (3-hydroxyacyl-CoA dehydrogenase (3-oxovaleryl-CoA)), encoded by k141_222_2. MetaNetX MNXR100745.
- 3-Hydroxypentoyl-CoA <=> H2O + Pent-2-enoyl-CoA in the cytosol. 3-hydroxyacyl-CoA dehydratase (3-hydroxypentanoyl-CoA), encoded by k141_196_25 or k141_222_2. MetaNetX MNXR105198.
- 3-Oxooctadecanoyl-CoA + H+ + NADH <=> (S)-3-Hydroxyoctadecanoyl-CoA + NAD+ in the cytosol. 3-hydroxyacyl-CoA dehydrogenase (3-oxooctadecanoyl-CoA), peroxisomal (EC 1.1.1.35), encoded by k141_222_2. MetaNetX MNXR100549.
- (S)-3-Hydroxyoctadecanoyl-CoA + NAD+ => 3-Oxooctadecanoyl-CoA + H+ + NADH in the cytosol. 3-hydroxyacyl-CoA dehydrogenase (3-oxooctadecanoyl-CoA) (EC 1.1.1.35), encoded by k141_196_25 or k141_222_2. MetaNetX MNXR100549.

Genes: k141_41_39, k141_115_23, k141_115_24, k141_115_27, k141_39_48, k141_115_25, k141_202_55, k141_124_18, k141_131_1, k141_196_26, k141_55_17, k141_196_17, k141_196_27, k141_196_25, k141_222_2, k141_222_17, k141_115_30, k141_211_50